AGORA2 Escherichia coli 99 0816: Butanoate metabolism
Organism: Escherichia coli 99 0816
8 reactions and 7 genes.

- (S)-3-hydroxybutanoyl-CoA(4-) ⇌ (R)-3-hydroxybutanoyl-CoA(4-) in the cytosol. (S)-3-Hydroxybutanoyl-coa[c] 3-epimerase (EC 5.1.2.3), encoded by (BC70_RS10180 or BC70_RS02920) or (BC70_RS10180 or BC70_RS02920).
- Acetoacetyl-CoA + Acetate ⇌ Acetoacetate + Acetyl-CoA in the cytosol. Acetyl-CoA:acetoacetyl-CoA transferase, reversible (EC 2.8.3.8), encoded by BC70_RS14290 and BC70_RS14290.
- Acetate + Butanoyl-CoA ⇌ Acetyl-CoA + Butyrate in the cytosol. Acetyl-CoA:butyrate-CoA transferase, reversible (EC 2.8.3.8), encoded by BC70_RS14290 and BC70_RS14290.
- FAD + glutaryl-CoA(5-) + H+ → crotonoyl-CoA(4-) + CO2 + FADH2 in the cytosol. glutaryl-CoA dehydrogenase (EC 1.3.8.6), no gene assigned.
- crotonoyl-CoA(4-) + H+ + NADH ⇌ Butanoyl-CoA + NAD+ in the cytosol. acyl-CoA dehydrogenase (butanoyl-CoA) (EC 1.3.8.1), encoded by BC70_RS22325.
- D-Malate + NAD+ → CO2 + NADH + Pyruvate in the cytosol. malate decarboxylating oxidoreductase (decarboxylating) (EC 1.1.1.83), encoded by BC70_RS13755 and BC70_RS13755.
- H2O + NAD+ + Succinic semialdehyde ⇌ 2 H+ + NADH + Succinate in the cytosol. succinate-semialdehyde dehydrogenase (NAD), reversible (EC 1.2.1.16, 1.2.1.24), encoded by BC70_RS15105.
- H2O + NADP+ + Succinic semialdehyde ⇌ 2 H+ + NADPH + Succinate in the cytosol. succinate-semialdehyde dehydrogenase (NADP), reversible (EC 1.2.1.16), encoded by BC70_RS08585.